84112.437 (emmamglass/ProbioticsAndWomensHealth): Vitamin B6 metabolism
Organism: Eggerthella lenta
11 reactions and 6 genes.
The model file names no subsystems; reactions are grouped by the subsystem or pathway that their identifiers have in BiGG, VMH, KEGG or MetaCyc, so a group may be only a fragment of its pathway.
Gene identifiers with a prefix, such as bih:BIP78_1183, appear to be sequence matches in KEGG and can belong to other species.

- Pyridoxol + O2 → Pyridoxal + H2O2 in the cytosol. Pyridoxine:oxygen oxidoreductase (deaminating) (EC 1.1.3.12, 1.4.3.5), encoded by bih:BIP78_1183 or elm:ELI_2115.
- ATP + Pyridoxal ⇌ ADP + Pyridoxal phosphate + H+ in the cytosol. Rxnbwi-11.D (EC 2.7.1.35), encoded by ele:Elen_2994.
- PM + H2O + O2 → NH3 + H2O2 + Pyridoxal in the cytosol. Pyridoxamine:oxygen oxidoreductase (deaminating) (EC 1.4.3.5), encoded by bih:BIP78_1183 or elm:ELI_2115.
- 4-(Phosphonooxy)-threonine + NAD ⇌ 2-Amino-3-oxo-4-phosphonooxybutyrate + NADH + H+ in the cytosol. NAD-dependent threonine 4-phosphate dehydrogenase (EC 1.1.1.262), encoded by rhj:HZY79_12550.
- H+ + 2-Amino-3-oxo-4-phosphonooxybutyrate → 3-Amino-2-oxopropyl phosphate + CO2 in the cytosol. rxn05116, encoded by rhj:HZY79_12550.
- ATP + Pyridoxol ⇌ ADP + H+ + Pyridoxine phosphate in the cytosol. 2.7.1.35 (Plastidal) (EC 2.7.1.-), encoded by ele:Elen_2994.
- Pyridoxine phosphate + O2 → Pyridoxal phosphate + H2O2 in the cytosol. 1.4.3.5 (Plastidal), encoded by bih:BIP78_1183 or elm:ELI_2115.
- ATP + PM ⇌ ADP + H+ + Pyridoxamine phosphate in the cytosol. 2.7.1.35 (Plastidal), encoded by ele:Elen_2994.
- Pyridoxamine phosphate + H2O + O2 → NH3 + Pyridoxal phosphate + H2O2 in the cytosol. 1.4.3.5 (Plastidal), encoded by bih:BIP78_1183 or elm:ELI_2115.
- 4-(Phosphonooxy)-threonine + 2-Oxoglutarate ⇌ 2-Oxo-3-hydroxy-4-phosphobutanoate + L-Glutamate in the cytosol. O-Phospho-4-hydroxy-L-threonine:2-oxoglutarate aminotransferase (EC 2.6.1.52), encoded by ele:Elen_1324.
- H2O + 4-(Phosphonooxy)-threonine → 4-Hydroxy-L-threonine + Phosphate in the cytosol. O-Phospho-4-hydroxy-L-threonine phospho-lyase (adding water) (EC 4.2.3.1), encoded by ele:Elen_0567.

Genes: bih:BIP78_1183, elm:ELI_2115, rhj:HZY79_12550, ele:Elen_2994, ele:Elen_1324, ele:Elen_0567